One subsystem of EMBL GEMs Ruminococcus gauvreauii DSM 19829, a genome-scale metabolic model of Ruminococcus gauvreauii DSM 19829: 31 reactions and 1 gene.
The model file names no subsystems; reactions are grouped by the subsystem or pathway that their identifiers have in BiGG, VMH, KEGG or MetaCyc, so a group may be only a fragment of its pathway.

- 3 Hydroxyphenylacetic acid [extracellular space] ⇌ 3 Hydroxyphenylacetic acid [periplasm]. 3 hydroxyphenylacetic acid transport via diffusion extracellular to periplasm, encoded by WP_028530438.1.
- L-alanine-D-glutamate-meso-2,6-diaminoheptanedioate-D-alanine [extracellular space] ⇌ L-alanine-D-glutamate-meso-2,6-diaminoheptanedioate-D-alanine [periplasm]. LalaDgluMdapDala (pentapeptide) transport via diffusion (extracellular to periplasm), no gene assigned.
- Adenine [extracellular space] ⇌ Adenine [periplasm]. Adenine transport via diffusion (extracellular to periplasm), no gene assigned.
- N-Acetyl-D-glucosamine(anhydrous)N-Acetylmuramic acid [extracellular space] ⇌ N-Acetyl-D-glucosamine(anhydrous)N-Acetylmuramic acid [periplasm]. GlcNAc-anhMurNAc transport via diffusion (extracellular to periplasm), no gene assigned.
- L-Ascorbate [extracellular space] ⇌ L-Ascorbate [periplasm]. L-ascorbate transport via diffusion (extracellular to periplasm), no gene assigned.
- Cadmium [extracellular space] ⇌ Cadmium [periplasm]. Cadmium (Cd+2) transport via diffusion (extracellular to periplasm), no gene assigned.
- Cu2+ [extracellular space] ⇌ Cu2+ [periplasm]. Copper (Cu+2) transport via diffusion (extracellular to periplasm), no gene assigned.
- D-Alanine [extracellular space] ⇌ D-Alanine [periplasm]. D-Alanine transport via diffusion (extracellular to periplasm), no gene assigned.
- D Arabinose [extracellular space] ⇌ D Arabinose [periplasm]. D-arabinose transport via diffusion (extracellular to periplasm), encoded by WP_028530438.1.
- Formaldehyde [extracellular space] ⇌ Formaldehyde [periplasm]. Formaldehyde transport via diffusion (extracellular to periplasm), no gene assigned.
- D-Fructose [extracellular space] ⇌ D-Fructose [periplasm]. D-fructose transport via diffusion (extracellular to periplasm), no gene assigned.
- Sn-Glycero-3-phosphoethanolamine [extracellular space] ⇌ Sn-Glycero-3-phosphoethanolamine [periplasm]. Glycero-3-phosphoethanolamine transport via diffusion (extracellular to periplasm), no gene assigned.
- D-Galactose [extracellular space] ⇌ D-Galactose [periplasm]. D-galactose transport via diffusion (extracellular to periplasm), no gene assigned.
- D-Glucose [extracellular space] ⇌ D-Glucose [periplasm]. Glucose transport via diffusion (extracellular to periplasm), no gene assigned.
- Glycerol 3-phosphate [extracellular space] ⇌ Glycerol 3-phosphate [periplasm]. Glycerol-3-phosphate transport via diffusion (extracellular to periplasm), no gene assigned.
- Reduced glutathione [extracellular space] ⇌ Reduced glutathione [periplasm]. Glutathione transport via diffusion (extracellular to periplasm), no gene assigned.
- H2O [extracellular space] ⇌ H2O [periplasm]. H2O transport via diffusion (extracellular to periplasm), spontaneous (no gene).
- Hydrogen sulfide [extracellular space] ⇌ Hydrogen sulfide [periplasm]. H2s transport via diffusion (extracellular to periplasm), no gene assigned.
- Hexanoate (n-C6:0) [extracellular space] ⇌ Hexanoate (n-C6:0) [periplasm]. Hexanoate transport via diffusion (extracellular to periplasm), no gene assigned.
- Hypoxanthine [extracellular space] ⇌ Hypoxanthine [periplasm]. Hypoxanthine transport via diffusion (extracellular to periplasm), no gene assigned.
- Myo-Inositol [extracellular space] ⇌ Myo-Inositol [periplasm]. Inositol transport via diffusion (extracellular to periplasm), no gene assigned.
- Potassium [extracellular space] ⇌ Potassium [periplasm]. Potassium transport via diffusion (extracellular to periplasm), no gene assigned.
- L-alanine-L-glutamate [extracellular space] ⇌ L-alanine-L-glutamate [periplasm]. L-alanyl-L-glutamate transport via diffusion (extracellular to periplasm), no gene assigned.
- Magnesium [extracellular space] ⇌ Magnesium [periplasm]. Magnesium (Mg+2) transport via diffusion (extracellular to periplasm), no gene assigned.
- Ammonium [extracellular space] ⇌ Ammonium [periplasm]. Ammonia transport via diffusion (extracellular to periplasm), spontaneous (no gene).
- Nickel [extracellular space] ⇌ Nickel [periplasm]. Nickel transport via diffusion (extracellular to periplasm), no gene assigned.
- Propionate (n-C3:0) [extracellular space] ⇌ Propionate (n-C3:0) [periplasm]. Propionate transport via diffusion, no gene assigned.
- Putrescine [extracellular space] ⇌ Putrescine [periplasm]. Putrescine transport via diffusion (extracellular to periplasm), no gene assigned.
- Raffinose [extracellular space] ⇌ Raffinose [periplasm]. Raffinose transport transport via diffusion extracellular to periplasm, encoded by WP_028530438.1.
- D-Ribose [extracellular space] ⇌ D-Ribose [periplasm]. Ribose transport via diffusion (extracellular to periplasm), no gene assigned.
- Sucrose [extracellular space] ⇌ Sucrose [periplasm]. Sucrose transport transport via diffusion (extracellular to periplasm), no gene assigned.

Subsystem: Transport, Outer Membrane Porin